One subsystem of AGORA2 Veillonellaceae nov ERR2221308, a genome-scale metabolic model of Veillonellaceae nov ERR2221308, version 2.01: 8 reactions and 7 genes.

reaction | equation | compartment | EC | gene rule | PMID
anthranilate synthase | chorismate + L-glutamine → anthranilate + L-glutamate + H+ + Pyruvate | cytosol | 4.1.3.27 | ERR2221308.contigs.RAST.CDS.1486 and ERR2221308.contigs.RAST.CDS.1485 | -
anthranilate phosphoribosyltransferase | anthranilate + 5-Phospho-alpha-D-ribose 1-diphosphate → Diphosphate + N-(5-Phospho-D-ribosyl)anthranilate | cytosol | 2.4.2.18 | ERR2221308.contigs.RAST.CDS.1480 | -
phosphoribosylanthranilate isomerase | N-(5-Phospho-D-ribosyl)anthranilate ⇌ 1-(2-Carboxyphenylamino)-1-deoxy-D-ribulose 5-phosphate | cytosol | 5.3.1.24 | ERR2221308.contigs.RAST.CDS.1481 | -
indole-3-glycerol-phosphate synthase | 1-(2-Carboxyphenylamino)-1-deoxy-D-ribulose 5-phosphate + H+ → C-(3-Indolyl)-glycerol 3-phosphate + CO2 + H2O | cytosol | 4.1.1.48 | ERR2221308.contigs.RAST.CDS.1482 | -
tryptophan synthase (indoleglycerol phosphate) | C-(3-Indolyl)-glycerol 3-phosphate + L-serine → Glyceraldehyde 3-phosphate + H2O + L-tryptophan | cytosol | 4.2.1.20 | ERR2221308.contigs.RAST.CDS.1483 and ERR2221308.contigs.RAST.CDS.1484 | -
(1S,2R)-1-C-(indol-3-yl)glycerol 3-phosphate | C-(3-Indolyl)-glycerol 3-phosphate ⇌ Glyceraldehyde 3-phosphate + Indole | cytosol | 4.2.1.20 | ERR2221308.contigs.RAST.CDS.1483 and ERR2221308.contigs.RAST.CDS.1484 | -
tryptophan synthase (indole) | Indole + L-serine → H2O + L-tryptophan | cytosol | 4.2.1.122, 4.2.1.20 | ERR2221308.contigs.RAST.CDS.1483 and ERR2221308.contigs.RAST.CDS.1484 | -
anthranilate synthase 2 | chorismate + Ammonium → anthranilate + H2O + H+ + Pyruvate | cytosol | 4.1.3.27 | ERR2221308.contigs.RAST.CDS.1485 and ERR2221308.contigs.RAST.CDS.1486 | -

Subsystem: Tryptophan metabolism